A KEGG organism pathway
Organism: Mesorhizobium japonicum MAFF 303099 (Prokaryotes > Bacteria > Alphaproteobacteria > Mesorhizobium) (part 3 of 3)
Projected from a reference pathway through KEGG orthologs, so not all of it need apply to this organism.

Further reactions:
- L-Ornithine <=> Putrescine. L-Ornithine <=> Putrescine + CO2 (R00670, EC 4.1.1.17). Catalysed by ornithine decarboxylase: mll1584, mll2974.
- N-Methylputrescine <=> 1-Methylpyrrolinium. N-Methylputrescine + Oxygen + H+ <=> 1-Methylpyrrolinium + Hydrogen peroxide + Ammonia (R04027, EC 1.4.3.21). Catalysed by primary-amine oxidase: mll6250.
- L-Ornithine <=> L-Proline. L-Ornithine <=> L-Proline + Ammonia (R00671, EC 4.3.1.12). Catalysed by ornithine cyclodeaminase: mll6776.
- sn-Glycerol 3-phosphate <=> Glycerone phosphate. sn-Glycerol 3-phosphate + NAD+ <=> Glycerone phosphate + NADH + H+ (R00842, EC 1.1.1.94). Catalysed by glycerol-3-phosphate dehydrogenase (NAD(P)+): mlr4225.
- sn-Glycerol 3-phosphate <=> Glycerone phosphate. sn-Glycerol 3-phosphate + NADP+ <=> Glycerone phosphate + NADPH + H+ (R00844, EC 1.1.1.94). Catalysed by glycerol-3-phosphate dehydrogenase (NAD(P)+): mlr4225.
- sn-Glycerol 3-phosphate <=> Glycerone phosphate. sn-Glycerol 3-phosphate + FAD <=> Glycerone phosphate + FADH2 (R00848, EC 1.1.5.3). Catalysed by glycerol-3-phosphate dehydrogenase: mll0710.
- sn-Glycerol 3-phosphate <=> 1-Acyl-sn-glycerol 3-phosphate. Acyl phosphate + sn-Glycerol 3-phosphate <=> 1-Acyl-sn-glycerol 3-phosphate + Orthophosphate (R12241, EC 2.3.1.275). Catalysed by acyl phosphate:glycerol-3-phosphate acyltransferase: mlr0688.
- D-Ribulose 5-phosphate <=> D-Xylulose 5-phosphate (R01529, EC 5.1.3.1). Catalysed by ribulose-phosphate 3-epimerase: mlr4760, mlr7233.
- 2-Polyprenyl-6-methoxyphenol <=> 2-Polyprenyl-6-methoxy-1,4-benzoquinone. 2-Polyprenyl-6-methoxyphenol + Oxygen <=> 2-Polyprenyl-6-methoxy-1,4-benzoquinone + H2O (R08773, EC 1.14.13.-). Catalysed by 2-octaprenyl-6-methoxyphenol hydroxylase: mlr0511, mlr4251.
- 2-Polyprenyl-6-methoxy-1,4-benzoquinone <=> 2-Polyprenyl-3-methyl-6-methoxy-1,4-benzoquinone. 2-Polyprenyl-6-methoxy-1,4-benzoquinone + S-Adenosyl-L-methionine <=> 2-Polyprenyl-3-methyl-6-methoxy-1,4-benzoquinone + S-Adenosyl-L-homocysteine (R08774). Catalysed by demethylmenaquinone methyltransferase / 2-methoxy-6-polyprenyl-1,4-benzoquinol methylase: mlr3165.
- D-Fructose 6-phosphate <=> D-Fructose 1,6-bisphosphate. ATP + D-Fructose 6-phosphate <=> ADP + D-Fructose 1,6-bisphosphate (R00756, EC 2.7.1.11). Catalysed by ATP-dependent phosphofructokinase / diphosphate-dependent phosphofructokinase: mll5025.
- D-Fructose 1,6-bisphosphate <=> Glycerone phosphate + D-Glyceraldehyde 3-phosphate (R01068, EC 4.1.2.13). Catalysed by fructose-bisphosphate aldolase, class I: mlr3754; fructose-bisphosphate aldolase, class II: mll7273; fructose-bisphosphate aldolase, class I: mlr7221.
- D-Glyceraldehyde 3-phosphate <=> Glycerone phosphate (R01015, EC 5.3.1.1). Catalysed by triosephosphate isomerase (TIM): mll0610.
- D-Glyceraldehyde 3-phosphate <=> 3-Phospho-D-glyceroyl phosphate. D-Glyceraldehyde 3-phosphate + Orthophosphate + NAD+ <=> 3-Phospho-D-glyceroyl phosphate + NADH + H+ (R01061, EC 1.2.1.12). Catalysed by glyceraldehyde 3-phosphate dehydrogenase (phosphorylating): mlr3750.
- D-Glyceraldehyde 3-phosphate + D-Fructose 6-phosphate <=> D-Erythrose 4-phosphate + D-Xylulose 5-phosphate. D-Fructose 6-phosphate + D-Glyceraldehyde 3-phosphate <=> D-Erythrose 4-phosphate + D-Xylulose 5-phosphate (R01067, EC 2.2.1.1). Catalysed by transketolase: mll5764, mll5765, mlr3749.
- D-Glyceraldehyde 3-phosphate + Sedoheptulose 7-phosphate <=> D-Xylulose 5-phosphate + D-Ribose 5-phosphate. Sedoheptulose 7-phosphate + D-Glyceraldehyde 3-phosphate <=> D-Ribose 5-phosphate + D-Xylulose 5-phosphate (R01641, EC 2.2.1.1). Catalysed by transketolase: mll5764, mll5765, mlr3749.
- D-Ribose 5-phosphate <=> 5-Phospho-alpha-D-ribose 1-diphosphate. ATP + D-Ribose 5-phosphate <=> AMP + 5-Phospho-alpha-D-ribose 1-diphosphate (R01049, EC 2.7.6.1). Catalysed by ribose-phosphate pyrophosphokinase: mlr2685.
- D-Ribose 5-phosphate <=> D-Ribulose 5-phosphate (R01056, EC 5.3.1.6). Catalysed by ribose 5-phosphate isomerase A: mll0526; ribose 5-phosphate isomerase B: msr7277.
- D-Glyceraldehyde 3-phosphate + Sedoheptulose 7-phosphate <=> D-Erythrose 4-phosphate + D-Fructose 6-phosphate. Sedoheptulose 7-phosphate + D-Glyceraldehyde 3-phosphate <=> D-Erythrose 4-phosphate + D-Fructose 6-phosphate (R08575, EC 2.2.1.2). Catalysed by transaldolase: mlr4072.
- D-Fructose 6-phosphate <=> D-Fructose 1,6-bisphosphate. D-Fructose 1,6-bisphosphate + H2O <=> D-Fructose 6-phosphate + Orthophosphate (R00762, EC 3.1.3.11). Catalysed by fructose-1,6-bisphosphatase II / sedoheptulose-1,7-bisphosphatase: mll0929.
- D-Fructose 6-phosphate <=> D-Fructose 1,6-bisphosphate. Diphosphate + D-Fructose 6-phosphate <=> Orthophosphate + D-Fructose 1,6-bisphosphate (R00764, EC 2.7.1.90). Catalysed by ATP-dependent phosphofructokinase / diphosphate-dependent phosphofructokinase: mll5025.
- D-Mannose 1-phosphate <=> NDP-D-mannose (R11429). Catalysed by NDP-mannose synthase: mlr6764.
- 2-Oxoadipate <=> Glutaryl-CoA. 2-Oxoadipate + CoA + NAD+ <=> Glutaryl-CoA + CO2 + NADH + H+ (R01933, EC 1.2.1.-). Catalysed by dihydrolipoyl dehydrogenase: mll4296, mll4470, mlr0388; 2-oxoglutarate dehydrogenase E2 component (dihydrolipoamide succinyltransferase): mll4300.
- Glutaryl-CoA <=> Crotonoyl-CoA. Glutaryl-CoA + Electron-transferring flavoprotein <=> Crotonoyl-CoA + Reduced electron-transferring flavoprotein + CO2 (R02488, EC 1.3.8.6). Catalysed by glutaryl-CoA dehydrogenase: mll2878.
- Deacetylcephalosporin C <=> Cephalosporin C. Cephalosporin C + H2O <=> Deacetylcephalosporin C + Acetate (R03062, EC 3.1.1.41). Catalysed by cephalosporin-C deacetylase: mlr6993.
- Indole <=> L-Tryptophan. L-Serine + Indole <=> L-Tryptophan + H2O (R00674, EC 4.2.1.20). Catalysed by tryptophan synthase alpha chain: mlr5073; tryptophan synthase beta chain: mlr5071.
- L-Arginine <=> Urea + L-Ornithine. L-Arginine + H2O <=> L-Ornithine + Urea (R00551, EC 3.5.3.1). Catalysed by arginase: mll6778, mlr5015.
- Urea-1-carboxylate <=> CO2. Urea-1-carboxylate + H2O <=> 2 CO2 + 2 Ammonia (R00005, EC 3.5.1.54). Catalysed by allophanate hydrolase: mlr7070.
- L-Arginine <=> L-Citrulline. L-Arginine + H2O <=> L-Citrulline + Ammonia (R00552, EC 3.5.3.6). Catalysed by arginine deiminase: mll6733.
- Agmatine <=> Putrescine. Agmatine + H2O <=> Putrescine + Urea (R01157, EC 3.5.3.11). Catalysed by agmatinase: mll0412, mll8453.
- Propanoyl-CoA <=> (S)-Methylmalonyl-CoA. ATP + Propanoyl-CoA + HCO3- <=> ADP + Orthophosphate + (S)-Methylmalonyl-CoA (R01859, EC 6.4.1.3). Catalysed by propionyl-CoA carboxylase alpha subunit: mll0871; propionyl-CoA carboxylase beta subunit: mll0348.
- Prephenate <=> 3-(4-Hydroxyphenyl)pyruvate. Prephenate + NAD+ <=> 3-(4-Hydroxyphenyl)pyruvate + CO2 + NADH + H+ (R01728, EC 1.3.1.12). Catalysed by cyclohexadieny/prephenate dehydrogenase: mll3535.
- Isocitrate <=> Oxalosuccinate. Isocitrate + NADP+ <=> Oxalosuccinate + NADPH + H+ (R01899, EC 1.1.1.42). Catalysed by isocitrate dehydrogenase: mll0036.
- Oxalosuccinate <=> 2-Oxoglutarate. Oxalosuccinate <=> 2-Oxoglutarate + CO2 (R00268, EC 1.1.1.42). Catalysed by isocitrate dehydrogenase: mll0036.
- (S)-Malate <=> Fumarate. (S)-Malate <=> Fumarate + H2O (R01082, EC 4.2.1.2). Catalysed by fumarate hydratase, class I: mlr6099; fumarate hydratase, class II: mll8172.
- D-Glucose 1-phosphate <=> alpha-D-Glucose 6-phosphate (R00959, EC 5.4.2.2). Catalysed by phosphoglucomutase: mlr7590.
- alpha-D-Glucose 6-phosphate <=> beta-D-Glucose 6-phosphate (R02739, EC 5.3.1.9). Catalysed by glucose-6-phosphate isomerase: mlr5411.
- beta-D-Glucose 6-phosphate <=> D-Glucono-1,5-lactone 6-phosphate. beta-D-Glucose 6-phosphate + NADP+ <=> D-Glucono-1,5-lactone 6-phosphate + NADPH + H+ (R02736, EC 1.1.1.363, 1.1.1.49). Catalysed by glucose-6-phosphate 1-dehydrogenase: mll6516, mlr4207.
- D-Glucono-1,5-lactone 6-phosphate <=> 6-Phospho-D-gluconate. D-Glucono-1,5-lactone 6-phosphate + H2O <=> 6-Phospho-D-gluconate (R02035, EC 3.1.1.31). Catalysed by 6-phosphogluconolactonase: mll6514.
- 6-Phospho-D-gluconate <=> D-Ribulose 5-phosphate. 6-Phospho-D-gluconate + NADP+ <=> D-Ribulose 5-phosphate + CO2 + NADPH + H+ (R01528, EC 1.1.1.44). Catalysed by 6-phosphogluconate dehydrogenase: mll3321, mlr4206.
- 6-Phospho-D-gluconate <=> D-Ribulose 5-phosphate. 6-Phospho-D-gluconate + NAD+ <=> D-Ribulose 5-phosphate + CO2 + NADH + H+ (R10221, EC 1.1.1.343). Catalysed by 6-phosphogluconate dehydrogenase: mll3321, mlr4206.
- beta-D-Glucose 6-phosphate <=> D-Glucono-1,5-lactone 6-phosphate. beta-D-Glucose 6-phosphate + NAD+ <=> D-Glucono-1,5-lactone 6-phosphate + NADH + H+ (R10907, EC 1.1.1.363). Catalysed by glucose-6-phosphate 1-dehydrogenase: mll6516, mlr4207.
- alpha-D-Glucose 6-phosphate <=> beta-D-Fructose 6-phosphate (R02740, EC 5.3.1.9). Catalysed by glucose-6-phosphate isomerase: mlr5411.
- alpha-D-Glucose 6-phosphate <=> D-Fructose 6-phosphate (R13199, EC 5.3.1.9). Catalysed by glucose-6-phosphate isomerase: mlr5411.
- D-Glucose 1-phosphate <=> D-Glucose 6-phosphate (R08639, EC 5.4.2.2). Catalysed by phosphoglucomutase: mlr7590.
- D-Glucose 6-phosphate <=> D-Glucose. ATP + D-Glucose <=> ADP + D-Glucose 6-phosphate (R00299, EC 2.7.1.2). Catalysed by glucokinase: mlr4640; glucokinase: mlr7234.
- D-Glucono-1,5-lactone <=> D-Gluconic acid. D-Glucono-1,5-lactone + H2O <=> D-Gluconic acid (R01519, EC 3.1.1.17). Catalysed by gluconolactonase: mll4328.
- D-Gluconic acid <=> 6-Phospho-D-gluconate. ATP + D-Gluconic acid <=> ADP + 6-Phospho-D-gluconate (R01737, EC 2.7.1.12). Catalysed by gluconokinase: mll1676.
- D-Glucose <=> D-Glucono-1,5-lactone. D-Glucose + Ubiquinone <=> D-Glucono-1,5-lactone + Ubiquinol (R06620, EC 1.1.5.2). Catalysed by quinoprotein glucose dehydrogenase: mll1500.
- D-Glucose 6-phosphate <=> D-Fructose 6-phosphate (R00771, EC 5.3.1.9). Catalysed by glucose-6-phosphate isomerase: mlr5411.
- 1D-myo-Inositol 3-phosphate <=> myo-Inositol. 1D-myo-Inositol 3-phosphate + H2O <=> myo-Inositol + Orthophosphate (R01187, EC 3.1.3.25). Catalysed by myo-inositol-1(or 4)-monophosphatase: extragenic suppressor protein (mlr3921), mlr4874, mlr8265.
- myo-Inositol <=> 2,4,6/3,5-Pentahydroxycyclohexanone. myo-Inositol + NAD+ <=> 2,4,6/3,5-Pentahydroxycyclohexanone + NADH + H+ (R01183, EC 1.1.1.18). Catalysed by myo-inositol 2-dehydrogenase / D-chiro-inositol 1-dehydrogenase: mll1000, myo-inositol dehydrogenase (mll4991).
- Starch <=> D-Glucose 1-phosphate. Starch + Orthophosphate <=> Amylose + D-Glucose 1-phosphate (R02111, EC 2.4.1.1). Catalysed by glycogen phosphorylase: mlr7586.
- L-Homoserine <=> O-Succinyl-L-homoserine. Succinyl-CoA + L-Homoserine <=> CoA + O-Succinyl-L-homoserine (R01777, EC 2.3.1.46). Catalysed by homoserine O-acetyltransferase/O-succinyltransferase: mlr3538.
- Succinate <=> Succinyl-CoA. ATP + Succinate + CoA <=> ADP + Orthophosphate + Succinyl-CoA (R00405, EC 6.2.1.5). Catalysed by succinyl-CoA synthetase alpha subunit: mll4303; succinyl-CoA synthetase beta subunit: mll4306.
- Succinate <=> Fumarate. Quinone + Succinate <=> Hydroquinone + Fumarate (R02164, EC 1.3.5.1). Catalysed by succinate dehydrogenase flavoprotein subunit: mll4263; succinate dehydrogenase iron-sulfur subunit: mll4260; succinate dehydrogenase cytochrome b subunit: mll4266; succinate dehydrogenase membrane anchor subunit: mll4265.
- L-Threonine <=> Glycine. L-Threonine <=> Glycine + Acetaldehyde (R00751, EC 4.1.2.48). Catalysed by threonine aldolase: mlr3032, mlr6130.
- L-Threonine <=> 2-Oxobutanoate. L-Threonine <=> 2-Oxobutanoate + Ammonia (R00996, EC 4.3.1.19). Catalysed by threonine dehydratase: mll4597, mll7611, mlr0162, similar to threonine dehydratase, mlr7138.
- beta-Citronellol <=> (R)-(+)-Citronellal. beta-Citronellol + NAD+ <=> (R)-(+)-Citronellal + NADH + H+ (R10125, EC 1.1.1.-). Catalysed by citronellol/citronellal dehydrogenase: mll2413.
- Fe-coproporphyrin III <=> Coproporphyrin III. Fe-coproporphyrin III + 2 H+ <=> Coproporphyrin III + Fe2+ (R11329, EC 4.99.1.9). Catalysed by protoporphyrin/coproporphyrin ferrochelatase: mlr3019.
- Aminofructose 6-phosphate <=> Iminoerythrose 4-phosphate. Aminofructose 6-phosphate + D-Ribose 5-phosphate <=> Iminoerythrose 4-phosphate + Sedoheptulose 7-phosphate (R06590, EC 2.2.1.1). Catalysed by transketolase: mll5764, mll5765, mlr3749.
- Cadaverine <=> 5-Aminopentanal. Cadaverine + H2O + Oxygen <=> 5-Aminopentanal + Ammonia + Hydrogen peroxide (R06740, EC 1.4.3.21). Catalysed by primary-amine oxidase: mll6250.
- AMP <=> ADP. ATP + AMP <=> 2 ADP (R00127, EC 2.7.4.3). Catalysed by adenylate kinase: mlr0322.
- IMP <=> 1-(5'-Phosphoribosyl)-5-formamido-4-imidazolecarboxamide. IMP + H2O <=> 1-(5'-Phosphoribosyl)-5-formamido-4-imidazolecarboxamide (R01127, EC 3.5.4.10). Catalysed by phosphoribosylaminoimidazolecarboxamide formyltransferase / IMP cyclohydrolase: mlr4101.
- IMP <=> Xanthosine 5'-phosphate. IMP + NAD+ + H2O <=> Xanthosine 5'-phosphate + NADH + H+ (R01130, EC 1.1.1.205). Catalysed by IMP dehydrogenase: mlr8350.
- Xanthosine 5'-phosphate <=> Xanthine. Xanthosine 5'-phosphate + Diphosphate <=> Xanthine + 5-Phospho-alpha-D-ribose 1-diphosphate (R02142, EC 2.4.2.22, 2.4.2.8). Catalysed by hypoxanthine phosphoribosyltransferase: mll3520; xanthine phosphoribosyltransferase: mll0141.
- Xanthosine 5'-phosphate <=> Xanthosine. Xanthosine 5'-phosphate + H2O <=> Xanthosine + Orthophosphate (R02719, EC 3.1.3.5). Catalysed by 5'/3'-nucleotidase: survival protein (mll1080); 5'-nucleotidase / UDP-sugar diphosphatase: mlr3017.
- Xanthosine <=> Xanthine. Xanthosine + Orthophosphate <=> Xanthine + alpha-D-Ribose 1-phosphate (R02297, EC 2.4.2.1). Catalysed by purine-nucleoside phosphorylase: mlr3159; purine-nucleoside phosphorylase: mll0765.
- Sulfate <=> Adenylyl sulfate. ATP + Sulfate <=> Diphosphate + Adenylyl sulfate (R00529, EC 2.7.7.4). Catalysed by bifunctional enzyme CysN/CysC: mlr7576; sulfate adenylyltransferase subunit 2: mlr7575.
- L-Asparagine <=> L-Aspartate. ATP + L-Aspartate + L-Glutamine + H2O <=> AMP + Diphosphate + L-Asparagine + L-Glutamate (R00578, EC 6.3.5.4). Catalysed by asparagine synthase (glutamine-hydrolysing): mll5256, mll6743, mlr5888, mlr6755.
- N-Acetylornithine <=> L-Ornithine. N-Acetylornithine + H2O <=> Acetate + L-Ornithine (R00669, EC 3.5.1.16). Catalysed by acetylornithine deacetylase: mll7049, mlr7167.
- Ethanol <=> Acetaldehyde. Ethanol + NAD+ <=> Acetaldehyde + NADH + H+ (R00754, EC 1.1.1.1). Catalysed by alcohol dehydrogenase: mlr1136, mlr1178; S-(hydroxymethyl)glutathione dehydrogenase / alcohol dehydrogenase: mlr0872.
- 5-Phosphoribosylamine <=> 5-Phospho-alpha-D-ribose 1-diphosphate. 5-Phosphoribosylamine + Diphosphate + L-Glutamate <=> L-Glutamine + 5-Phospho-alpha-D-ribose 1-diphosphate + H2O (R01072, EC 2.4.2.14). Catalysed by amidophosphoribosyltransferase: mll7833.
- L-Leucine <=> 4-Methyl-2-oxopentanoate. L-Leucine + 2-Oxoglutarate <=> 4-Methyl-2-oxopentanoate + L-Glutamate (R01090, EC 2.6.1.42). Catalysed by branched-chain amino acid aminotransferase: mll2664, mlr7635.
- Butanoyl-CoA <=> Crotonoyl-CoA. Butanoyl-CoA + FAD <=> FADH2 + Crotonoyl-CoA (R01175, EC 1.3.8.7). Catalysed by acyl-CoA dehydrogenase: mll3094, mlr5042.
- Phenyllactate <=> Phenylpyruvate. Phenyllactate + NAD+ <=> Phenylpyruvate + NADH + H+ (R01370, EC 1.1.1.237). Catalysed by hydroxycarboxylate dehydrogenase B: mlr9117.
- Phenyllactate <=> Phenylpyruvate. Phenyllactate + NADP+ <=> Phenylpyruvate + NADPH + H+ (R01371, EC 1.1.1.237). Catalysed by hydroxycarboxylate dehydrogenase B: mlr9117.
- alpha-D-Glucose <=> beta-D-Glucose (R01602, EC 5.1.3.3). Catalysed by aldose 1-epimerase: mll1167, mll7370, mlr7196.
- beta-D-Glucose <=> beta-D-Glucose 6-phosphate. ATP + beta-D-Glucose <=> ADP + beta-D-Glucose 6-phosphate (R01600, EC 2.7.1.2). Catalysed by glucokinase: mlr4640; glucokinase: mlr7234.
- beta-D-Glucose <=> beta-D-Glucose 6-phosphate. Polyphosphate + beta-D-Glucose <=> Polyphosphate + beta-D-Glucose 6-phosphate (R02187, EC 2.7.1.63). Catalysed by polyphosphate glucokinase: mlr4209.
- Apo-[acyl-carrier protein] <=> Acyl-carrier protein. CoA + Apo-[acyl-carrier protein] <=> Adenosine 3',5'-bisphosphate + Acyl-carrier protein (R01625, EC 2.7.8.7). Catalysed by holo-[acyl-carrier protein] synthase: acyl carrier protein synthase (mlr7761).
- alpha-D-Glucose <=> alpha-D-Glucose 6-phosphate. ATP + alpha-D-Glucose <=> ADP + alpha-D-Glucose 6-phosphate (R01786, EC 2.7.1.2). Catalysed by glucokinase: mlr4640; glucokinase: mlr7234.
- (S)-3-Hydroxybutanoyl-CoA <=> Acetoacetyl-CoA. (S)-3-Hydroxybutanoyl-CoA + NAD+ <=> Acetoacetyl-CoA + NADH + H+ (R01975, EC 1.1.1.35). Catalysed by 3-hydroxyacyl-CoA dehydrogenase / enoyl-CoA hydratase / 3-hydroxybutyryl-CoA epimerase: mlr5629.
- alpha-D-Glucose <=> alpha-D-Glucose 6-phosphate. Polyphosphate + alpha-D-Glucose <=> Polyphosphate + alpha-D-Glucose 6-phosphate (R02189, EC 2.7.1.63). Catalysed by polyphosphate glucokinase: mlr4209.
- N-Acetylornithine <=> N-Acetyl-L-glutamate 5-semialdehyde. N-Acetylornithine + 2-Oxoglutarate <=> N-Acetyl-L-glutamate 5-semialdehyde + L-Glutamate (R02283, EC 2.6.1.11). Catalysed by acetylornithine/N-succinyldiaminopimelate aminotransferase: mlr5646.
- (S)-3-Hydroxybutanoyl-CoA <=> Crotonoyl-CoA. (S)-3-Hydroxybutanoyl-CoA <=> Crotonoyl-CoA + H2O (R03026, EC 4.2.1.150, 4.2.1.17). Catalysed by enoyl-CoA hydratase: mll5584; short-chain-enoyl-CoA hydratase: mlr3048, crotonase (mlr8134); 3-hydroxyacyl-CoA dehydrogenase / enoyl-CoA hydratase / 3-hydroxybutyryl-CoA epimerase: mlr5629.
- (S)-2-Methylbutanoyl-CoA <=> 2-Methylbut-2-enoyl-CoA. (S)-2-Methylbutanoyl-CoA + Acceptor <=> 2-Methylbut-2-enoyl-CoA + Reduced acceptor (R03172, EC 1.3.8.7). Catalysed by acyl-CoA dehydrogenase: mll3094, mlr5042.
- Links (S)-2-Methylbutanoyl-CoA and CoA. (S)-2-Methylbutanoyl-CoA + Enzyme N6-(dihydrolipoyl)lysine <=> CoA + [Dihydrolipoyllysine-residue (2-methylpropanoyl)transferase] S-(2-methylbutanoyl)dihydrolipoyllysine (R03174, EC 2.3.1.168). Catalysed by 2-oxoisovalerate dehydrogenase E2 component (dihydrolipoyl transacylase): mll4471.
- (R)-3-(4-Hydroxyphenyl)lactate <=> 3-(4-Hydroxyphenyl)pyruvate. (R)-3-(4-Hydroxyphenyl)lactate + NAD+ <=> 3-(4-Hydroxyphenyl)pyruvate + NADH + H+ (R03337, EC 1.1.1.237). Catalysed by hydroxycarboxylate dehydrogenase B: mlr9117.
- (R)-3-(4-Hydroxyphenyl)lactate <=> 3-(4-Hydroxyphenyl)pyruvate. (R)-3-(4-Hydroxyphenyl)lactate + NADP+ <=> 3-(4-Hydroxyphenyl)pyruvate + NADPH + H+ (R03339, EC 1.1.1.237). Catalysed by hydroxycarboxylate dehydrogenase B: mlr9117.
- 5-Phosphoribosylamine <=> 5'-Phosphoribosylglycinamide. ATP + 5-Phosphoribosylamine + Glycine <=> ADP + Orthophosphate + 5'-Phosphoribosylglycinamide (R04144, EC 6.3.4.13). Catalysed by phosphoribosylamine---glycine ligase: mlr7447.
- 5'-Phosphoribosylglycinamide <=> 5'-Phosphoribosyl-N-formylglycinamide. 10-Formyltetrahydrofolate + 5'-Phosphoribosylglycinamide <=> Tetrahydrofolate + 5'-Phosphoribosyl-N-formylglycinamide (R04325, EC 2.1.2.2). Catalysed by phosphoribosylglycinamide formyltransferase 1: mll7961.
- 5'-Phosphoribosyl-N-formylglycinamide <=> 2-(Formamido)-N1-(5'-phosphoribosyl)acetamidine. ATP + 5'-Phosphoribosyl-N-formylglycinamide + L-Glutamine + H2O <=> ADP + Orthophosphate + 2-(Formamido)-N1-(5'-phosphoribosyl)acetamidine + L-Glutamate (R04463, EC 6.3.5.3). Catalysed by phosphoribosylformylglycinamidine synthase subunit PurS: msl0067; phosphoribosylformylglycinamidine synthase subunit PurQ / glutaminase: mll0065; phosphoribosylformylglycinamidine synthase subunit PurL: mll0057.
- 2-(Formamido)-N1-(5'-phosphoribosyl)acetamidine <=> Aminoimidazole ribotide. ATP + 2-(Formamido)-N1-(5'-phosphoribosyl)acetamidine <=> ADP + Orthophosphate + Aminoimidazole ribotide (R04208, EC 6.3.3.1). Catalysed by phosphoribosylformylglycinamidine cyclo-ligase: mll7962.
- Aminoimidazole ribotide <=> 5-Carboxyamino-1-(5-phospho-D-ribosyl)imidazole. ATP + Aminoimidazole ribotide + HCO3- <=> ADP + Orthophosphate + 5-Carboxyamino-1-(5-phospho-D-ribosyl)imidazole (R07404, EC 6.3.4.18). Catalysed by 5-(carboxyamino)imidazole ribonucleotide synthase: mlr3811.
- 5-Carboxyamino-1-(5-phospho-D-ribosyl)imidazole <=> 1-(5-Phospho-D-ribosyl)-5-amino-4-imidazolecarboxylate (R07405, EC 5.4.99.18). Catalysed by 5-(carboxyamino)imidazole ribonucleotide mutase: mlr3809.
- 1-(5-Phospho-D-ribosyl)-5-amino-4-imidazolecarboxylate <=> 1-(5'-Phosphoribosyl)-5-amino-4-(N-succinocarboxamide)-imidazole. ATP + 1-(5-Phospho-D-ribosyl)-5-amino-4-imidazolecarboxylate + L-Aspartate <=> ADP + Orthophosphate + 1-(5'-Phosphoribosyl)-5-amino-4-(N-succinocarboxamide)-imidazole (R04591, EC 6.3.2.6). Catalysed by phosphoribosylaminoimidazole-succinocarboxamide synthase: mll0069, mll2603.
- 1-(5'-Phosphoribosyl)-5-amino-4-(N-succinocarboxamide)-imidazole <=> 1-(5'-Phosphoribosyl)-5-amino-4-imidazolecarboxamide. 1-(5'-Phosphoribosyl)-5-amino-4-(N-succinocarboxamide)-imidazole <=> Fumarate + 1-(5'-Phosphoribosyl)-5-amino-4-imidazolecarboxamide (R04559, EC 4.3.2.2). Catalysed by adenylosuccinate lyase: mll0079.
- 1-(5'-Phosphoribosyl)-5-amino-4-imidazolecarboxamide <=> 1-(5'-Phosphoribosyl)-5-formamido-4-imidazolecarboxamide. 10-Formyltetrahydrofolate + 1-(5'-Phosphoribosyl)-5-amino-4-imidazolecarboxamide <=> Tetrahydrofolate + 1-(5'-Phosphoribosyl)-5-formamido-4-imidazolecarboxamide (R04560, EC 2.1.2.3). Catalysed by phosphoribosylaminoimidazolecarboxamide formyltransferase / IMP cyclohydrolase: mlr4101.
- (2S,3S)-3-Hydroxy-2-methylbutanoyl-CoA <=> 2-Methylacetoacetyl-CoA. (2S,3S)-3-Hydroxy-2-methylbutanoyl-CoA + NAD+ <=> 2-Methylacetoacetyl-CoA + NADH + H+ (R04203, EC 1.1.1.35). Catalysed by 3-hydroxyacyl-CoA dehydrogenase / enoyl-CoA hydratase / 3-hydroxybutyryl-CoA epimerase: mlr5629.
- (2S,3S)-3-Hydroxy-2-methylbutanoyl-CoA <=> 2-Methylbut-2-enoyl-CoA. (2S,3S)-3-Hydroxy-2-methylbutanoyl-CoA <=> 2-Methylbut-2-enoyl-CoA + H2O (R04204, EC 4.2.1.17). Catalysed by enoyl-CoA hydratase: mll5584; 3-hydroxyacyl-CoA dehydrogenase / enoyl-CoA hydratase / 3-hydroxybutyryl-CoA epimerase: mlr5629.
- 2-Octaprenyl-6-methoxy-1,4-benzoquinone <=> 2-Octaprenyl-3-methyl-6-methoxy-1,4-benzoquinone. 2-Octaprenyl-6-methoxy-1,4-benzoquinone + S-Adenosyl-L-methionine <=> 2-Octaprenyl-3-methyl-6-methoxy-1,4-benzoquinone + S-Adenosyl-L-homocysteine (R04990). Catalysed by demethylmenaquinone methyltransferase / 2-methoxy-6-polyprenyl-1,4-benzoquinol methylase: mlr3165.
- 2-Octaprenyl-3-methyl-5-hydroxy-6-methoxy-1,4-benzoquinone <=> Ubiquinone-8. 2-Octaprenyl-3-methyl-5-hydroxy-6-methoxy-1,4-benzoquinone + S-Adenosyl-L-methionine <=> Ubiquinone-8 + S-Adenosyl-L-homocysteine (R05614, EC 2.1.1.64). Catalysed by 2-polyprenyl-6-hydroxyphenyl methylase / 3-demethylubiquinone-9 3-methyltransferase: mlr3442.
- dTDP-6-deoxy-beta-L-talose <=> dTDP-L-rhamnose (R10279, EC 5.1.3.25). Catalysed by dTDP-L-rhamnose 4-epimerase: mlr7558.
- UDP-glucose <=> D-Glucose 1-phosphate. UTP + D-Glucose 1-phosphate <=> Diphosphate + UDP-glucose (R00289, EC 2.7.7.9). Catalysed by UTP--glucose-1-phosphate uridylyltransferase: mll3025, mlr5275.
- D-Fructose <=> D-Fructose 6-phosphate. ATP + D-Fructose <=> ADP + D-Fructose 6-phosphate (R00760, EC 2.7.1.4). Catalysed by fructokinase: mll7580.
- Sucrose <=> D-Fructose. Sucrose + H2O <=> D-Fructose + D-Glucose (R00801, EC 3.2.1.20). Catalysed by alpha-glucosidase: mll5109, mlr7593.
- UDP-glucose <=> alpha,alpha'-Trehalose 6-phosphate. UDP-glucose + alpha-D-Glucose 6-phosphate <=> UDP + alpha,alpha'-Trehalose 6-phosphate (R02737, EC 2.4.1.15). Catalysed by trehalose 6-phosphate synthase: mll0691, mlr9595.
- alpha,alpha'-Trehalose 6-phosphate <=> alpha,alpha-Trehalose. alpha,alpha'-Trehalose 6-phosphate + H2O <=> alpha,alpha-Trehalose + Orthophosphate (R02778, EC 3.1.3.12). Catalysed by trehalose 6-phosphate phosphatase: mll0690.
- (S)-3-Methyl-2-oxopentanoic acid + Enzyme N6-(lipoyl)lysine <=> [Dihydrolipoyllysine-residue (2-methylpropanoyl)transferase] S-(2-methylbutanoyl)dihydrolipoyllysine + CO2 (R04225, EC 1.2.4.4). Catalysed by 2-oxoisovalerate dehydrogenase E1 component subunit alpha: mll4473; 2-oxoisovalerate dehydrogenase E1 component subunit beta: mll4472.
- Prephytoene diphosphate <=> all-trans-Phytoene + Diphosphate (R07270, EC 2.5.1.32). Catalysed by 15-cis-phytoene synthase: mll1068.
- Enzyme N6-(dihydrolipoyl)lysine + NAD+ <=> Enzyme N6-(lipoyl)lysine + NADH + H+ (R07618, EC 1.8.1.4). Catalysed by dihydrolipoyl dehydrogenase: mll4296, mll4470, mlr0388.

Other genes on the map:
- mlr3014: homospermidine synthase [K00808; EC 2.5.1.44]
- mlr7532: pyruvate phosphate dikinase [K01006; EC 2.7.9.1]
- mlr8423: fatty acid/phospholipid synthesis protein [K03621; EC 2.3.1.274]
- mll4921: sorbitol dehydrogenase [K08261; EC 1.1.99.21, 1.1.99.22]
- mll9373: acyl-CoA-6-aminopenicillanic acid acyltransferase [K19200]

Name of this pathway: Biosynthesis of secondary metabolites - Mesorhizobium japonicum MAFF 303099
KEGG pathway mlo01110

Modules complete in this genome:
- Valine/isoleucine biosynthesis, pyruvate => valine / 2-oxobutanoate => isoleucine (M00019)
- Cysteine biosynthesis, serine => cysteine (M00021)
- Shikimate pathway, phosphoenolpyruvate + erythrose-4P => chorismate (M00022)
- Tryptophan biosynthesis, chorismate => tryptophan (M00023)
- C10-C20 isoprenoid biosynthesis, bacteria (M00364)
- Histidine biosynthesis, PRPP => histidine (M00026)
- Glyoxylate cycle (M00012)
- Pantothenate biosynthesis, valine/L-aspartate => pantothenate (M00119)
- Threonine biosynthesis, aspartate => homoserine => threonine (M00018)
- Leucine biosynthesis, 2-oxoisovalerate => 2-oxoisocaproate (M00432)
- dTDP-L-Rha biosynthesis, Glc-1P => dTDP-L-Rha (M00793)
